One subsystem of B_fragilis_NCTC9343 (cumbof/muODE), a genome-scale metabolic model of an organism or community that the file does not name: 25 reactions.

reaction | equation | compartment | EC | gene rule | PMID
2,5-dioxopentanoate:NADP+ 5-oxidoreductase | H2O + NADP + 2,5-Dioxopentanoate <-> 2 H+ + NADPH + 2-Oxoglutarate | cytosol | 1.2.1.3 | - | -
Acetaldehyde:NAD+ oxidoreductase | H2O + NAD + Acetaldehyde -> 2 H+ + NADH + Acetate | cytosol | 1.2.1.3 | - | -
3-aminopropanal:NAD+ oxidoreductase | 2 H+ + NADH + beta-Alanine <-> H2O + NAD + 3-Aminopropanal | cytosol | 1.2.1.3 | - | -
D-Glyceraldehyde:NAD+ oxidoreductase | H2O + NAD + D-Glyceraldehyde -> 2 H+ + NADH + Glycerate | cytosol | 1.2.1.3 | - | -
4-Aminobutyraldehyde:NAD+ oxidoreductase | H2O + NADP + 4-Aminobutanal -> 2 H+ + NADPH + GABA | cytosol | 1.2.1.3 | - | -
4-aminobutanal:NAD+ 1-oxidoreductase | H2O + NAD + 4-Aminobutanal -> 2 H+ + NADH + GABA | cytosol | 1.2.1.3 | - | -
Indole-3-acetaldehyde:NAD+ oxidoreductase | H2O + NAD + Indoleacetaldehyde <-> 2 H+ + NADH + Indoleacetate | cytosol | 1.2.1.3 | - | -
2-Propyn-1-al:NAD+ oxidoreductase | H2O + NAD + 2-Propyn-1-al <-> 2 H+ + NADH + Propynoate | cytosol | 1.2.1.3 | - | -
D-Glucuronolactone:NAD+ oxidoreductase | 2 H2O + NAD + Glucurone -> 3 H+ + NADH + D-Glucarate | cytosol | 1.2.1.3 | - | -
4-Trimethylammoniobutanal:NAD+ 1-oxidoreductase | H2O + NAD + 4-Trimethylammoniobutanal <-> 2 H+ + NADH + gamma-butyrobetaine | cytosol | 1.2.1.3 | - | -
3,4-Dihydroxyphenylacetaldehyde:NAD+ oxidoreductase | H2O + NAD + Protocatechuatealdehyde <-> 2 H+ + NADH + Homoprotocatechuate | cytosol | 1.2.1.3 | - | -
(S)-Methylmalonate semialdehyde:NAD+ oxidoreductase | H2O + NAD + 3-Oxo-2-methylpropanoate <-> 2 H+ + NADH + Methylmalonate | cytosol | 1.2.1.3 | - | -
Imidazole acetaldehyde:NAD+ oxidoreductase | H2O + NAD + Imidazole acetaldehyde <-> 2 H+ + NADH + 4-Imidazoleacetate | cytosol | 1.2.1.3 | - | -
3alpha,7alpha-Dihydroxy-5beta-cholestan-26-al:NAD+ oxidoreductase | H2O + NAD + 3alpha,7alpha-Dihydroxy-5beta-cholestan-26-al <-> 2 H+ + NADH + 3alpha,7alpha-Dihydroxy-5beta-cholestanate | cytosol | 1.2.1.3 | - | -
3,4-Dihydroxymandelaldehyde:NAD+ oxidoreductase | H2O + NAD + 3,4-Dihydroxymandelaldehyde <-> 2 H+ + NADH + Dihydroxymandelic acid | cytosol | 1.2.1.3 | - | -
3-Methoxy-4-hydroxyphenylglycolaldehyde:NAD+ oxidoreductase | H2O + NAD + 3-Methoxy-4-hydroxyphenylglycolaldehyde <-> 2 H+ + NADH + Vanillylmandelic acid | cytosol | 1.2.1.3 | - | -
5-Hydroxyindoleacetaldehyde:NAD+ oxidoreductase | H2O + NAD + 5-Hydroxyindoleacetaldehyde <-> 2 H+ + NADH + 5-Hydroxyindoleacetate | cytosol | 1.2.1.3 | - | -
N4-Acetylaminobutanal:NAD+ oxidoreductase | H2O + NAD + N4-Acetylaminobutanal <-> 2 H+ + NADH + 4-Acetamidobutanoate | cytosol | 1.2.1.3 | - | -
Chloroacetaldehyde:NAD+ oxidoreductase | H2O + NAD + 2-Chloroethanal <-> 2 H+ + NADH + Chloroacetic acid | cytosol | 1.2.1.3 | - | -
Aldehyde:NAD+ oxidoreductase | H2O + NAD + Perillaldehyde <-> 2 H+ + NADH + Perillic acid | cytosol | 1.2.1.3 | - | -
1-octanal dehydrogenase (NAD+) | H2O + NAD + octanal <-> 2 H+ + NADH + octanoate | cytosol | 1.2.1.3 | - | -
fatty aldehyde dehydrogenase | H2O + NAD + 1-Octanal <-> 2 H+ + NADH + octanoate | cytosol | 1.2.1.3 | - | -
aldehyde dehydrogenase, putative / antiquitin, putative | H2O + NADP + Acetaldehyde -> 2 H+ + NADPH + Acetate | cytosol | 1.2.1.3 | - | -
3-Butyn-1-al:NAD+ oxidoreductase | H2O + NAD + 3-Butyn-1-al <-> 2 H+ + NADH + 3-Butynoate | cytosol | 1.2.1.3 | - | -
ALDEHYDE DEHYDROGENASE | H2O + NAD + 2-Oxopropanal -> Pyruvate + 2 H+ + NADH | cytosol | 1.2.1.3 | - | -

Subsystem: limonene degradation IV (anaerobic)